Valine, leucine and isoleucine degradation in Shewanella sp. S7
Subsystem of Shewanella_sp__S7_bc7__testmultiplegenomes_RAST_fbamodel_SEED_model (TheMEMOLab/SalmonMicrobialGenomeAtlas_SMGA), a genome-scale metabolic model of Shewanella sp. S7. It holds 19 reactions and 17 genes.
The model file names no subsystems; reactions are grouped by the subsystem or pathway that their identifiers have in BiGG, VMH, KEGG or MetaCyc, so a group may be only a fragment of its pathway.

1. (2S,3S)-3-hydroxy-2-methylbutanoyl-CoA:NAD+ oxidoreductase, EC 1.1.1.178, 1.1.1.35
   NAD + 2-methyl-3-hydroxy-butyryl-CoA <=> NADH + H+ + 2-Methylacetoacetyl-CoA  (cytosol_0)
   Genes: Shewanella_sp._S7_bc7__testmultiplegenomes.RAST.CDS.2614 or Shewanella_sp._S7_bc7__testmultiplegenomes.RAST.CDS.914

2. acetyl CoA propanoyl CoA 2 C acetyltransferase, EC 2.3.1.16, 2.3.1.9
   Acetyl-CoA + Propionyl-CoA <=> CoA + 2-Methylacetoacetyl-CoA  (cytosol_0)
   Genes: Shewanella_sp._S7_bc7__testmultiplegenomes.RAST.CDS.2613 or Shewanella_sp._S7_bc7__testmultiplegenomes.RAST.CDS.915

3. 2 methylpropanoyl CoA enzyme N6 dihydrolipoyllysine S 2 methylpropanoyltransferase, EC 2.3.1.168
   Dihydrolipoamide + Isobutyryl-CoA <=> CoA + S-(2-Methylpropionyl)-dihydrolipoamide  (cytosol_0)
   Genes: Shewanella_sp._S7_bc7__testmultiplegenomes.RAST.CDS.212

4. rxn07431, EC 1.2.4.4
   Lipoamide + 2-Methyl-1-hydroxypropyl-TPP <=> TPP + S-(2-Methylpropionyl)-dihydrolipoamide  (cytosol_0)
   Genes: Shewanella_sp._S7_bc7__testmultiplegenomes.RAST.CDS.211 and Shewanella_sp._S7_bc7__testmultiplegenomes.RAST.CDS.210

5. rxn07434, EC 1.2.4.4
   TPP + H+ + 3MOP => CO2 + 2-Methyl-1-hydroxybutyl-TPP  (cytosol_0)
   Genes: Shewanella_sp._S7_bc7__testmultiplegenomes.RAST.CDS.211 and Shewanella_sp._S7_bc7__testmultiplegenomes.RAST.CDS.210

6. rxn07430, EC 1.2.4.4
   TPP + H+ + 3-Methyl-2-oxobutanoate => CO2 + 2-Methyl-1-hydroxypropyl-TPP  (cytosol_0)
   Genes: Shewanella_sp._S7_bc7__testmultiplegenomes.RAST.CDS.211 and Shewanella_sp._S7_bc7__testmultiplegenomes.RAST.CDS.210

7. rxn07432, EC 1.2.4.4
   TPP + H+ + 4MOP => CO2 + 3-Methyl-1-hydroxybutyl-TPP  (cytosol_0)
   Genes: Shewanella_sp._S7_bc7__testmultiplegenomes.RAST.CDS.211 and Shewanella_sp._S7_bc7__testmultiplegenomes.RAST.CDS.210

8. S 3 Hydroxy 3 methylglutaryl CoA hydro lyase trans 3 methylglutaconyl CoA forming, EC 4.2.1.18
   HMG-CoA <=> H2O + 3-Methylglutaconyl-CoA  (cytosol_0)
   Genes: Shewanella_sp._S7_bc7__testmultiplegenomes.RAST.CDS.983

9. L-Isoleucine:2-oxoglutarate aminotransferase, EC 2.6.1.42
   2-Oxoglutarate + L-Isoleucine <=> L-Glutamate + 3MOP  (cytosol_0)
   Genes: Shewanella_sp._S7_bc7__testmultiplegenomes.RAST.CDS.2188

10. L-Valine:2-oxoglutarate aminotransferase, EC 2.6.1.42, 2.6.1.6
   2-Oxoglutarate + L-Valine <=> L-Glutamate + 3-Methyl-2-oxobutanoate  (cytosol_0)
   Genes: Shewanella_sp._S7_bc7__testmultiplegenomes.RAST.CDS.2188

11. L-Leucine:2-oxoglutarate aminotransferase, EC 2.6.1.42, 2.6.1.6, 2.6.1.67
   2-Oxoglutarate + L-Leucine <=> L-Glutamate + 4MOP  (cytosol_0)
   Genes: Shewanella_sp._S7_bc7__testmultiplegenomes.RAST.CDS.2188

12. L-leucine:NAD+ oxidoreductase(deaminating), EC 1.4.1.9
   H2O + NAD + L-Leucine <=> NADH + NH3 + H+ + 4MOP  (cytosol_0)
   Genes: Shewanella_sp._S7_bc7__testmultiplegenomes.RAST.CDS.576

13. L-Valine:NAD+ oxidoreductase(deaminating), EC 1.4.1.-, 1.4.1.23, 1.4.1.9
   H2O + NAD + L-Valine <=> NADH + NH3 + H+ + 3-Methyl-2-oxobutanoate  (cytosol_0)
   Genes: Shewanella_sp._S7_bc7__testmultiplegenomes.RAST.CDS.576

14. (S)-3-Hydroxyisobutyryl-CoA hydro-lyase, EC 4.2.1.17
   H2O + Methacrylyl-CoA <=> (S)-3-Hydroxyisobutyryl-CoA  (cytosol_0)
   Genes: Shewanella_sp._S7_bc7__testmultiplegenomes.RAST.CDS.914 or Shewanella_sp._S7_bc7__testmultiplegenomes.RAST.CDS.2614 or Shewanella_sp._S7_bc7__testmultiplegenomes.RAST.CDS.3298 or Shewanella_sp._S7_bc7__testmultiplegenomes.RAST.CDS.1909

15. (S)-3-Hydroxyisobutyryl-CoA hydrolase, EC 3.1.2.4
   H2O + (S)-3-Hydroxyisobutyryl-CoA => CoA + H+ + 3-Hydroxyisobutyrate  (cytosol_0)
   Genes: Shewanella_sp._S7_bc7__testmultiplegenomes.RAST.CDS.4151

16. (2S,3S)-3-Hydroxy-2-methylbutanoyl-CoA hydro-liase, EC 4.2.1.17
   2-methyl-3-hydroxy-butyryl-CoA <=> H2O + Tiglyl-CoA  (cytosol_0)
   Genes: Shewanella_sp._S7_bc7__testmultiplegenomes.RAST.CDS.914 or Shewanella_sp._S7_bc7__testmultiplegenomes.RAST.CDS.1909 or Shewanella_sp._S7_bc7__testmultiplegenomes.RAST.CDS.3298 or Shewanella_sp._S7_bc7__testmultiplegenomes.RAST.CDS.2614

17. 3-Methylbutanoyl-CoA:(acceptor) 2,3-oxidoreductase, EC 1.3.8.4, 1.3.99.10, 1.3.99.3
   FADH2 + Dimethylacryloyl-CoA => FAD + H+ + Isovaleryl-CoA  (cytosol_0)
   Genes: Shewanella_sp._S7_bc7__testmultiplegenomes.RAST.CDS.981

18. L-Alanine:3-oxopropanoate aminotransferase, EC 2.6.1.18
   L-Alanine + 3-Oxo-2-methylpropanoate <=> Pyruvate + L-3-Amino-isobutyrate  (cytosol_0)
   Genes: Shewanella_sp._S7_bc7__testmultiplegenomes.RAST.CDS.3802

19. 3-Methylcrotonoyl-CoA:carbon-dioxide ligase (ADP-forming), EC 6.4.1.4
   ATP + H2CO3 + Dimethylacryloyl-CoA => ADP + Phosphate + H+ + 3-Methylglutaconyl-CoA  (cytosol_0)
   Genes: Shewanella_sp._S7_bc7__testmultiplegenomes.RAST.CDS.984 or Shewanella_sp._S7_bc7__testmultiplegenomes.RAST.CDS.982